Cysteine and methionine metabolism in Fructilactobacillus sanfranciscensis TMW 1.1304
Subsystem of Lactobacillus sanfranciscensis TMW 1.1304 (Tjmoutinho/Lactobacillus), a genome-scale metabolic model of Fructilactobacillus sanfranciscensis TMW 1.1304. It holds 6 reactions and 8 genes.
The model file names no subsystems; reactions are grouped by the subsystem or pathway that their identifiers have in BiGG, VMH, KEGG or MetaCyc, so a group may be only a fragment of its pathway.

- H2O + 5-Methylthioadenosine <=> Adenine + 5-Methylthio-D-ribose in the cytosol. Methylthioadenosine methylthioribohydrolase (EC 3.2.2.16, 3.2.2.9), encoded by 714313_._3_._peg_._976 and 714313_._3_._peg_._976.
- H2O + S-Adenosyl-homocysteine <=> Adenine + S-Ribosylhomocysteine in the cytosol. S-Adenosyl-L-homocysteine homocysteinylribohydrolase (EC 3.2.2.9), encoded by 714313_._3_._peg_._976 and 714313_._3_._peg_._976.
- NAD + 3-Mercaptolactate <=> NADH + H+ + Mercaptopyruvate in the cytosol. 3-Mercaptolactate:NAD+ oxidoreductase (EC 1.1.1.27), encoded by 714313_._3_._peg_._1120 or 714313_._3_._peg_._1281 or 714313_._3_._peg_._447.
- L-Glutamate + 4-methylthio 2-oxobutyrate <=> 2-Oxoglutarate + L-Methionine in the cytosol. 2-keto-4-methylthiobutyrate transamination (EC 2.6.1.5, 2.6.1.57), encoded by 714313_._3_._peg_._121 or 714313_._3_._peg_._122.
- H2O + ATP + L-Methionine => Phosphate + PPi + S-Adenosyl-L-methionine + H+ in the cytosol. ATP:L-methionine S-adenosyltransferase (EC 2.5.1.6), encoded by 714313_._3_._peg_._827.
- S-Adenosyl-L-methionine + Homocysteine => S-Adenosyl-homocysteine + L-Methionine + H+ in the cytosol. S-Adenosyl-L-methionine:L-homocysteine S-methyltransferase (EC 2.1.1.10), encoded by 714313_._3_._peg_._446.